Thiamine metabolism in Escherichia coli B088
Subsystem of Escherichia_7 (cgj-tang/MAMBO_MCMC_run), a genome-scale metabolic model of Escherichia coli B088. It holds 8 reactions and 7 genes.
The model file names no subsystems; reactions are grouped by the subsystem or pathway that their identifiers have in BiGG, VMH, KEGG or MetaCyc, so a group may be only a fragment of its pathway.

reaction | equation | compartment | EC | gene rule | PMID
Thiamin hydrolase | H2O + Thiamin → H+ + Toxopyrimidine + 4-Methyl-5--2-hydroxyethyl-thiazole | cytosol_0 | 3.5.99.2 | fig|550672.3.peg.244 | -
ATP:4-amino-5-hydroxymethyl-2-methylpyrimidine 5-phosphotransferase | ATP + Toxopyrimidine ⇌ ADP + H+ + 4-Amino-5-phosphomethyl-2-methylpyrimidine | cytosol_0 | 2.7.1.49 | fig|550672.3.peg.1819 | -
ATP:4-amino-2-methyl-5-phosphomethylpyrimidine phosphotransferase | ATP + H+ + 4-Amino-5-phosphomethyl-2-methylpyrimidine ⇌ ADP + 4-Amino-2-methyl-5-diphosphomethylpyrimidine | cytosol_0 | 2.7.4.7 | fig|550672.3.peg.1819 | -
2 methyl 4 amino 5 hydroxymethylpyrimidine diphosphate 4 methyl 5 2 phosphoethyl thiazole 2 methyl 4 aminopyridine 5 methenyltransferase | 4-Methyl-5--2-phosphoethyl-thiazole + 4-Amino-2-methyl-5-diphosphomethylpyrimidine ⇌ PPi + Thiamine phosphate | cytosol_0 | 2.5.1.3 | fig|550672.3.peg.4069 | -
ATP:thiamin-phosphate phosphotransferase | ATP + H+ + Thiamine phosphate ⇌ ADP + TPP | cytosol_0 | 2.7.4.16 | fig|550672.3.peg.434 | -
ATP:thiamine phosphotransferase | ATP + Thiamin ⇌ ADP + H+ + Thiamine phosphate | cytosol_0 | 2.7.1.89 | fig|550672.3.peg.1385 | -
ATP:4-methyl-5-(2-hydroxyethyl)-thiazole 2-phosphotransferase | ATP + 4-Methyl-5--2-hydroxyethyl-thiazole ⇌ ADP + H+ + 4-Methyl-5--2-phosphoethyl-thiazole | cytosol_0 | 2.7.1.50 | fig|550672.3.peg.1820 | -
1-Deoxy-D-xylulose-5-phosphate pyruvate-lyase (carboxylating) | Pyruvate + H+ + Glyceraldehyde3-phosphate → CO2 + 1-deoxy-D-xylulose5-phosphate | cytosol_0 | 2.2.1.7 | fig|550672.3.peg.437 | -

Genes: fig|550672.3.peg.4069, fig|550672.3.peg.1819, fig|550672.3.peg.244, fig|550672.3.peg.437, fig|550672.3.peg.1820, fig|550672.3.peg.434, fig|550672.3.peg.1385